# Cardiolipin Biosynthesis CL(16:0/a-17:0/a-17:0/a-21:0) (SMP0208414)

Organism: Homo sapiens
Category: Metabolic

## Description
Cardiolipin (CL) is an important component of the inner mitochondrial membrane where it constitutes about 20% of the total lipid composition. It is essential for the optimal function of numerous enzymes that are involved in mitochondrial energy metabolism (Wikipedia). Cardiolipin biosynthesis occurs mainly in the mitochondria, but there also exists an alternative synthesis route for CDP-diacylglycerol that takes place in the endoplasmic reticulum. This second route may supplement this pathway. All membrane-localized enzymes are coloured dark green in the image. First, dihydroxyacetone phosphate (or glycerone phosphate) from glycolysis is used by the cytosolic enzyme glycerol-3-phosphate dehydrogenase [NAD(+)] to synthesize sn-glycerol 3-phosphate. Second, the mitochondrial outer membrane enzyme glycerol-3-phosphate acyltransferase esterifies an acyl-group to the sn-1 position of sn-glycerol 3-phosphate to form 1-acyl-sn-glycerol 3-phosphate (lysophosphatidic acid or LPA). Third, the enzyme 1-acyl-sn-glycerol-3-phosphate acyltransferase converts LPA into phosphatidic acid (PA or 1,2-diacyl-sn-glycerol 3-phosphate) by esterifying an acyl-group to the sn-2 position of the glycerol backbone. PA is then transferred to the inner mitochondrial membrane to continue cardiolipin synthesis. Fourth, magnesium-dependent phosphatidate cytidylyltransferase catalyzes the conversion of PA into CDP-diacylglycerol. Fifth, CDP-diacylglycerol--glycerol-3-phosphate 3-phosphatidyltransferase synthesizes phosphatidylglycerophosphate (PGP). Sixth, phosphatidylglycerophosphatase and protein-tyrosine phosphatase dephosphorylates PGP to form phosphatidylglycerol (PG). Last, cardiolipin synthase catalyzes the synthesis of cardiolipin by transferring a phosphatidyl group from a second CDP-diacylglycerol to PG. It requires a divalent metal cation cofactor.

## Reactions among these elements
1. Dihydroxyacetone phosphate + NADH => Glycerol 3-phosphate + NAD; catalyst: Glycerol-3-phosphate dehydrogenase [NAD(+)], cytoplasmic (GPD1)

## Proteins
Glycerol-3-phosphate dehydrogenase [NAD(+)], cytoplasmic (GPD1, P21695); 1-Acyl-sn-glycerol-3-phosphate acyltransferase epsilon (AGPAT5, Q9NUQ2); Phosphatidate cytidylyltransferase 2 (CDS2, O95674); CDP-diacylglycerol--glycerol-3-phosphate 3-phosphatidyltransferase, mitochondrial (PGS1, Q32NB8); Phosphatidylglycerophosphatase and protein-tyrosine phosphatase 1 (PTPMT1, Q8WUK0); Cardiolipin synthase (CRLS1, Q9UJA2); Glycerol-3-phosphate acyltransferase

## Genes in the diagram
GPAM

## Metabolites
Anteisoheptadecanoyl-CoA; CDP-DG(a-17:0/a-21:0); Coenzyme A; Cytidine monophosphate; Cytidine triphosphate; Dihydroxyacetone phosphate; Glycerol 3-phosphate; Hydrogen Ion; LysoPA(16:0/0:0); NAD; NADH; PG(16:0/16:0); Phosphate; Pyrophosphate; Water

## References
PMID 16678169, PMID 21173190, PMID 22409430, PMID 18238778, PMID 16460752, PMID 24549054, PMID 7772607, PMID 14702039, PMID 17974005